One subsystem of AGORA2 Streptococcus agalactiae GB00922, a genome-scale metabolic model of Streptococcus agalactiae GB00922, version 2.01: 466 reactions and 124 genes (part 1 of 3).

- 1-hydroxy S-ibuprofen-glucuronide [extracellular space] + H+ [extracellular space] => 1-hydroxy S-ibuprofen-glucuronide [cytosol] + H+ [cytosol]. Glucuronate transport in via proton symport (in),1-hydroxy S-ibuprofen-glucuronide, no gene assigned.
- 1-hydroxy S-ibuprofen [cytosol] => 1-hydroxy S-ibuprofen [extracellular space]. beta-glucuronidase reaction product export,1-hydroxy S-ibuprofen, no gene assigned.
- 1-OH-midazolam-glucuronide [extracellular space] + H+ [extracellular space] => 1-OH-midazolam-glucuronide [cytosol] + H+ [cytosol]. Glucuronate transport in via proton symport 1-OH-midazolam-glucuronide, no gene assigned.
- 1-OH-midazolam [cytosol] => 1-OH-midazolam [extracellular space]. beta-glucuronidase reaction product export 1-OH-midazolam, no gene assigned.
- 2-hydroxy-atorvastatin-acyl-glucuronide [extracellular space] + H+ [extracellular space] => 2-hydroxy-atorvastatin-acyl-glucuronide [cytosol] + H+ [cytosol]. Glucuronate transport in via proton symport 2-hydroxy-atorvastatin-acyl-glucuronide, no gene assigned.
- 2-hydroxy-atorvastatin-acid / ortho-hydroxy-atorvastatin acid [cytosol] => 2-hydroxy-atorvastatin-acid / ortho-hydroxy-atorvastatin acid [extracellular space]. beta-glucuronidase reaction product export 2-hydroxy-atorvastatin-acid / ortho-hydroxy-atorvastatin acid, no gene assigned.
- 2-hydroxy-atorvastatin-lactone-glucuronide [extracellular space] + H+ [extracellular space] => 2-hydroxy-atorvastatin-lactone-glucuronide [cytosol] + H+ [cytosol]. Glucuronate transport in via proton symport 2-hydroxy-atorvastatin-lactone-glucuronide, no gene assigned.
- 2-hydroxy-atorvastatin-lactone / ortho-hydroxy-atorvastatin lactone [cytosol] => 2-hydroxy-atorvastatin-lactone / ortho-hydroxy-atorvastatin lactone [extracellular space]. beta-glucuronidase reaction product export 2-hydroxy-atorvastatin-lactone / ortho-hydroxy-atorvastatin lactone, no gene assigned.
- 2-hydroxy S-ibuprofen-glucuronide [extracellular space] + H+ [extracellular space] => 2-hydroxy S-ibuprofen-glucuronide [cytosol] + H+ [cytosol]. Glucuronate transport in via proton symport (in),2-hydroxy S-ibuprofen-glucuronide, no gene assigned.
- 2-hydroxy-S-ibuprofen [cytosol] => 2-hydroxy-S-ibuprofen [extracellular space]. beta-glucuronidase reaction product export,2-hydroxy-S-ibuprofen, no gene assigned.
- 2-Hydroxy Carbamazepine Glucuronide [extracellular space] + H+ [extracellular space] => 2-Hydroxy Carbamazepine Glucuronide [cytosol] + H+ [cytosol]. Glucuronate transport in via proton symport 2-Hydroxy Carbamazepine Glucuronide, no gene assigned.
- 2-Hydroxycarbamazepine [cytosol] => 2-Hydroxycarbamazepine [extracellular space]. beta-glucuronidase reaction product export 2-Hydroxycarbamazepine, no gene assigned.
- 2-Hydroxymetronidazole Glucuronide [extracellular space] + H+ [extracellular space] => 2-Hydroxymetronidazole Glucuronide [cytosol] + H+ [cytosol]. Glucuronate transport in via proton symport 2-Hydroxymetronidazole Glucuronide, no gene assigned.
- 2-Hydroxymetronidazole [cytosol] => 2-Hydroxymetronidazole [extracellular space]. beta-glucuronidase reaction product export 2-Hydroxymetronidazole, no gene assigned.
- 3-hydroxy S-ibuprofen-glucuronide [extracellular space] + H+ [extracellular space] => 3-hydroxy S-ibuprofen-glucuronide [cytosol] + H+ [cytosol]. Glucuronate transport in via proton symport (in),3-hydroxy S-ibuprofen-glucuronide, no gene assigned.
- 3-hydroxy S-ibuprofen [cytosol] => 3-hydroxy S-ibuprofen [extracellular space]. beta-glucuronidase reaction product export,3-hydroxy S-ibuprofen, no gene assigned.
- 3-methoxy-acetaminophen [cytosol] => 3-methoxy-acetaminophen [extracellular space]. beta-glucuronidase reaction product export 3-methoxy-acetaminophen, no gene assigned.
- 3-Hydroxy Carbamazepine Glucuronide [extracellular space] + H+ [extracellular space] => 3-Hydroxy Carbamazepine Glucuronide [cytosol] + H+ [cytosol]. Glucuronate transport in via proton symport 3-Hydroxy Carbamazepine Glucuronide, no gene assigned.
- 3-Hydroxycarbamazepine [cytosol] => 3-Hydroxycarbamazepine [extracellular space]. beta-glucuronidase reaction product export 3-Hydroxycarbamazepine, no gene assigned.
- 3-Hydroxydesloratadine Glucuronide [extracellular space] + H+ [extracellular space] => 3-Hydroxydesloratadine Glucuronide [cytosol] + H+ [cytosol]. Glucuronate transport in via proton symport 3-Hydroxydesloratadine Glucuronide, no gene assigned.
- 3-Hydroxydesloratadine [cytosol] => 3-Hydroxydesloratadine [extracellular space]. beta-glucuronidase reaction product export 3-Hydroxydesloratadine, no gene assigned.
- 3-Hydroxy N-Desethylamiodarone Glucuronide (3-Hydroxy_MDEA_Glc) (M15) [extracellular space] + H+ [extracellular space] => 3-Hydroxy N-Desethylamiodarone Glucuronide (3-Hydroxy_MDEA_Glc) (M15) [cytosol] + H+ [cytosol]. Glucuronate transport in via proton symport 3-Hydroxy N-Desethylamiodarone Glucuronide (3-Hydroxy_MDEA_Glc) (M15), no gene assigned.
- 3-Hydroxy N-Desethylamiodarone (3-Hydroxy_MDEA) (M8) [cytosol] => 3-Hydroxy N-Desethylamiodarone (3-Hydroxy_MDEA) (M8) [extracellular space]. beta-glucuronidase reaction product export 3-Hydroxy N-Desethylamiodarone (3-Hydroxy_MDEA) (M8), no gene assigned.
- 3-Hydroxymorphinan O-Glucuronide [extracellular space] + H+ [extracellular space] => 3-Hydroxymorphinan O-Glucuronide [cytosol] + H+ [cytosol]. Glucuronate transport in via proton symport 3-Hydroxymorphinan O-Glucuronide, no gene assigned.
- 3-Hydroxymorphinan [cytosol] => 3-Hydroxymorphinan [extracellular space]. beta-glucuronidase reaction product export 3-Hydroxymorphinan, no gene assigned.
- 4-Dehydroxytempol 1-O-Glucuronide [extracellular space] + H+ [extracellular space] => 4-Dehydroxytempol 1-O-Glucuronide [cytosol] + H+ [cytosol]. Glucuronate transport in via proton symport 4-Dehydroxytempol 1-O-Glucuronide, no gene assigned.
- 4-Dehydroxytempol [cytosol] => 4-Dehydroxytempol [extracellular space]. beta-glucuronidase reaction product export 4-Dehydroxytempol, no gene assigned.
- 4-OH-midazolam-glucuronide [extracellular space] + H+ [extracellular space] => 4-OH-midazolam-glucuronide [cytosol] + H+ [cytosol]. Glucuronate transport in via proton symport 4-OH-midazolam-glucuronide, no gene assigned.
- 4-OH-midazolam [cytosol] => 4-OH-midazolam [extracellular space]. beta-glucuronidase reaction product export 4-OH-midazolam, no gene assigned.
- 4-Hydroxydiclofenac Glucuronide [extracellular space] + H+ [extracellular space] => 4-Hydroxydiclofenac Glucuronide [cytosol] + H+ [cytosol]. Glucuronate transport in via proton symport 4-Hydroxydiclofenac Glucuronide, no gene assigned.
- 4-Hydroxydiclofenac [cytosol] => 4-Hydroxydiclofenac [extracellular space]. beta-glucuronidase reaction product export 4-Hydroxydiclofenac, no gene assigned.
- 4-Hydroxybenzyl Ketoprofen Glucuronide [extracellular space] + H+ [extracellular space] => 4-Hydroxybenzyl Ketoprofen Glucuronide [cytosol] + H+ [cytosol]. Glucuronate transport in via proton symport 4-Hydroxybenzyl Ketoprofen Glucuronide, no gene assigned.
- 4-Hydroxybenzyl Ketoprofen [cytosol] => 4-Hydroxybenzyl Ketoprofen [extracellular space]. beta-glucuronidase reaction product export 4-Hydroxybenzyl Ketoprofen, no gene assigned.
- 4-Hydroxy Levamisole Glucuronide [extracellular space] + H+ [extracellular space] => 4-Hydroxy Levamisole Glucuronide [cytosol] + H+ [cytosol]. Glucuronate transport in via proton symport 4-Hydroxy Levamisole Glucuronide, no gene assigned.
- 4-Hydroxy Levamisole (M1) [cytosol] => 4-Hydroxy Levamisole (M1) [extracellular space]. beta-glucuronidase reaction product export 4-Hydroxy Levamisole (M1), no gene assigned.
- 4-Hydroxymethamphetamine Glucuronide [extracellular space] + H+ [extracellular space] => 4-Hydroxymethamphetamine Glucuronide [cytosol] + H+ [cytosol]. Glucuronate transport in via proton symport 4-Hydroxymethamphetamine Glucuronide, no gene assigned.
- 4-Hydroxymethamphetamine [cytosol] => 4-Hydroxymethamphetamine [extracellular space]. beta-glucuronidase reaction product export 4-Hydroxymethamphetamine, no gene assigned.
- 4-Hydroxypropranolol Glucuronide [extracellular space] + H+ [extracellular space] => 4-Hydroxypropranolol Glucuronide [cytosol] + H+ [cytosol]. Glucuronate transport in via proton symport 4-Hydroxypropranolol Glucuronide, no gene assigned.
- 4-Hydroxypropanolol [cytosol] => 4-Hydroxypropanolol [extracellular space]. beta-glucuronidase reaction product export 4-Hydroxypropanolol, no gene assigned.
- 4-Hydroxy Triazolam Glucuronide [extracellular space] + H+ [extracellular space] => 4-Hydroxy Triazolam Glucuronide [cytosol] + H+ [cytosol]. Glucuronate transport in via proton symport 4-Hydroxy Triazolam Glucuronide, no gene assigned.
- 4-Hydroxytriazolam [cytosol] => 4-Hydroxytriazolam [extracellular space]. beta-glucuronidase reaction product export 4-Hydroxytriazolam, no gene assigned.
- 4-Hydroxyvoriconazole Glucuronide [extracellular space] + H+ [extracellular space] => 4-Hydroxyvoriconazole Glucuronide [cytosol] + H+ [cytosol]. Glucuronate transport in via proton symport 4-Hydroxyvoriconazole Glucuronide, no gene assigned.
- 4-Hydroxyvoriconazole [cytosol] => 4-Hydroxyvoriconazole [extracellular space]. beta-glucuronidase reaction product export 4-Hydroxyvoriconazole, no gene assigned.
- 5-hydroxy-fluvastatin-glucuronide [extracellular space] + H+ [extracellular space] => 5-hydroxy-fluvastatin-glucuronide [cytosol] + H+ [cytosol]. Glucuronate transport in via proton symport 5-hydroxy-fluvastatin-glucuronide, no gene assigned.
- 5-hydroxy-fluvastatin [cytosol] => 5-hydroxy-fluvastatin [extracellular space]. beta-glucuronidase reaction product export 5-hydroxy-fluvastatin, no gene assigned.
- 5-Hydroxy-Sulfapyridine-O-Glucuronide [extracellular space] + H+ [extracellular space] => 5-Hydroxy-Sulfapyridine-O-Glucuronide [cytosol] + H+ [cytosol]. Glucuronate transport in via proton symport 5-Hydroxy-Sulfapyridine-O-Glucuronide, no gene assigned.
- 5-Hydroxy-Sulfapyridine [cytosol] => 5-Hydroxy-Sulfapyridine [extracellular space]. beta-glucuronidase reaction product export 5-Hydroxy-Sulfapyridine, no gene assigned.
- 6-beta-OH-gliclazide-glucuronide [extracellular space] + H+ [extracellular space] => 6-beta-OH-gliclazide-glucuronide [cytosol] + H+ [cytosol]. Glucuronate transport in via proton symport 6-beta-OH-gliclazide-glucuronide, no gene assigned.
- 6-beta-OH-gliclazide [cytosol] => 6-beta-OH-gliclazide [extracellular space]. beta-glucuronidase reaction product export 6-beta-OH-gliclazide, no gene assigned.
- 6-hydroxy-fluvastatin-glucuronide [extracellular space] + H+ [extracellular space] => 6-hydroxy-fluvastatin-glucuronide [cytosol] + H+ [cytosol]. Glucuronate transport in via proton symport 6-hydroxy-fluvastatin-glucuronide, no gene assigned.
- 6-hydroxy-fluvastatin [cytosol] => 6-hydroxy-fluvastatin [extracellular space]. beta-glucuronidase reaction product export 6-hydroxy-fluvastatin, no gene assigned.
- 7-beta-OH-gliclazide-glucuronide [extracellular space] + H+ [extracellular space] => 7-beta-OH-gliclazide-glucuronide [cytosol] + H+ [cytosol]. Glucuronate transport in via proton symport (in),7-beta-OH-gliclazide-glucuronide, no gene assigned.
- 7-beta-OH-gliclazide [cytosol] => 7-beta-OH-gliclazide [extracellular space]. beta-glucuronidase reaction product export,7-beta-OH-gliclazide, no gene assigned.
- 7-hydroxy-Efavirenz Glucuronide [extracellular space] + H+ [extracellular space] => 7-hydroxy-Efavirenz Glucuronide [cytosol] + H+ [cytosol]. Glucuronate transport in via proton symport 7-hydroxy-Efavirenz Glucuronide, no gene assigned.
- 7-hydroxy-Efavirenz [cytosol] => 7-hydroxy-Efavirenz [extracellular space]. beta-glucuronidase reaction product export 7-hydroxy-Efavirenz, no gene assigned.
- 8,14-Dihydroxyefavirenz Glucuronide [extracellular space] + H+ [extracellular space] => 8,14-Dihydroxyefavirenz Glucuronide [cytosol] + H+ [cytosol]. Glucuronate transport in via proton symport 8 14-Dihydroxyefavirenz Glucuronide, no gene assigned.
- 8,14-Dihydroxyefavirenz [cytosol] => 8,14-Dihydroxyefavirenz [extracellular space]. beta-glucuronidase reaction product export 8 14-Dihydroxyefavirenz, no gene assigned.
- 8-hydroxy-Efavirenz Glucuronide [extracellular space] + H+ [extracellular space] => 8-hydroxy-Efavirenz Glucuronide [cytosol] + H+ [cytosol]. Glucuronate transport in via proton symport 8-hydroxy-Efavirenz Glucuronide, no gene assigned.
- 8-hydroxy-Efavirenz [cytosol] => 8-hydroxy-Efavirenz [extracellular space]. beta-glucuronidase reaction product export 8-hydroxy-Efavirenz, no gene assigned.
- Acetaldehyde [extracellular space] <=> Acetaldehyde [cytosol]. Acetaldehyde Reversible Transport, no gene assigned.
- N-acetyl-D-glucosamine [extracellular space] + H+ [extracellular space] => N-acetyl-D-glucosamine [cytosol] + H+ [cytosol]. N-acetylglucosamine transport via proton symport irreversible, no gene assigned.
- N-acetyl-D-glucosamine [extracellular space] + Phosphoenolpyruvate [cytosol] => N-acetyl-D-glucosamine 6-phosphate(2-) [cytosol] + Pyruvate [cytosol]. N-Acetyl-D-glucosamine transport via PEP:Pyr PTS (EC 2.7.1.69), encoded by SAG0359_RS116680 and unknown genes.
- Acetaminophen glucuronide [extracellular space] + H+ [extracellular space] => Acetaminophen glucuronide [cytosol] + H+ [cytosol]. Glucuronate transport in via proton symport Acetaminophen glucuronide, no gene assigned.
- Acetaminophen Glucuronide [extracellular space] + H+ [extracellular space] => Acetaminophen Glucuronide [cytosol] + H+ [cytosol]. Glucuronate transport in via proton symport Acetaminophen Glucuronide, no gene assigned.
- acetaminophen/ paracetamol [cytosol] => acetaminophen/ paracetamol [extracellular space]. beta-glucuronidase reaction product export Acetaminophen, no gene assigned.
- N-acetylneuraminate [extracellular space] + ATP [cytosol] + H2O [cytosol] => N-acetylneuraminate [cytosol] + ADP [cytosol] + H+ [cytosol] + phosphate [cytosol]. N-acetylneuraminic acid uptake via ABC transporter, no gene assigned.
- (R)-Acetoin [extracellular space] <=> (R)-Acetoin [cytosol]. R acetoin diffusion, no gene assigned.
- Acetyl 4-Aminobenzoylglycine Glucuronide [extracellular space] + H+ [extracellular space] => Acetyl 4-Aminobenzoylglycine Glucuronide [cytosol] + H+ [cytosol]. Glucuronate transport in via proton symport Acetyl 4-Aminobenzoylglycine Glucuronide, no gene assigned.
- Acetyl 4-Aminobenzoylglycine [cytosol] => Acetyl 4-Aminobenzoylglycine [extracellular space]. beta-glucuronidase reaction product export Acetyl 4-Aminobenzoylglycine, no gene assigned.
- Acetate [extracellular space] <=> Acetate [cytosol]. acetate transporter, no gene assigned.
- Adenosylcobalamin [extracellular space] + ATP [cytosol] + H2O [cytosol] => Adenosylcobalamin [cytosol] + ADP [cytosol] + H+ [cytosol] + phosphate [cytosol]. Adenosylcobalamin transport via ABC system, encoded by 1154950.3.901_58.peg.
- L-alanyl-L-aspartate [extracellular space] + ATP [cytosol] + H2O [cytosol] => ADP [cytosol] + L-alanyl-L-aspartate [cytosol] + H+ [cytosol] + phosphate [cytosol]. L-alanyl-L-aspartate transport via ABC system, encoded by SAG0359_RS120480 or (SAG0359_RS113550 or SAG0359_RS120490) or SAG0359_RS120485 or SAG0359_RS120500.
- L-alanyl-L-glutamine [extracellular space] + ATP [cytosol] + H2O [cytosol] => ADP [cytosol] + L-alanyl-L-glutamine [cytosol] + H+ [cytosol] + phosphate [cytosol]. L-alanyl-L-glutamine transport via ABC system, encoded by SAG0359_RS120480 or (SAG0359_RS113550 or SAG0359_RS120490) or SAG0359_RS120485 or SAG0359_RS120500.
- L-alanyl-L-glutamate [extracellular space] + ATP [cytosol] + H2O [cytosol] => ADP [cytosol] + L-alanyl-L-glutamate [cytosol] + H+ [cytosol] + phosphate [cytosol]. L-alanyl-L-glutamate transport via ABC system, encoded by SAG0359_RS120480 or (SAG0359_RS113550 or SAG0359_RS120490) or SAG0359_RS120485 or SAG0359_RS120500.
- L-alanylglycine [extracellular space] + ATP [cytosol] + H2O [cytosol] => ADP [cytosol] + L-alanylglycine [cytosol] + H+ [cytosol] + phosphate [cytosol]. L-alanylglycine transport via ABC system, encoded by SAG0359_RS120480 or (SAG0359_RS120490 or SAG0359_RS113550) or SAG0359_RS120485 or SAG0359_RS120500.
- L-alanyl-L-histidine [extracellular space] + ATP [cytosol] + H2O [cytosol] => ADP [cytosol] + L-alanyl-L-histidine [cytosol] + H+ [cytosol] + phosphate [cytosol]. L-alanyl-L-histidine transport via ABC system, encoded by SAG0359_RS120480 or (SAG0359_RS113550 or SAG0359_RS120490) or SAG0359_RS120485 or SAG0359_RS120500.
- L-alanyl-L-leucine [extracellular space] + ATP [cytosol] + H2O [cytosol] => ADP [cytosol] + L-alanyl-L-leucine [cytosol] + H+ [cytosol] + phosphate [cytosol]. L-alanyl-L-leucine transport via ABC system, encoded by SAG0359_RS120480 or (SAG0359_RS120490 or SAG0359_RS113550) or SAG0359_RS120485 or SAG0359_RS120500.
- L-alanyl-L-threonine [extracellular space] + ATP [cytosol] + H2O [cytosol] => ADP [cytosol] + L-alanyl-L-threonine [cytosol] + H+ [cytosol] + phosphate [cytosol]. L-alanyl-L-threonine transport via ABC system, encoded by SAG0359_RS120480 or (SAG0359_RS113550 or SAG0359_RS120490) or SAG0359_RS120485 or SAG0359_RS120500.
- L-alanine [extracellular space] + H+ [extracellular space] <=> L-alanine [cytosol] + H+ [cytosol]. L-Alanine Reversible Transport via Proton Symport, no gene assigned.
- 4-Hydroxyalprazolam Glucuronide [extracellular space] + H+ [extracellular space] => 4-Hydroxyalprazolam Glucuronide [cytosol] + H+ [cytosol]. Glucuronate transport in via proton symport 4-Hydroxyalprazolam Glucuronide, no gene assigned.
- 4-Hydroxyalprazolam [cytosol] => 4-Hydroxyalprazolam [extracellular space]. beta-glucuronidase reaction product export 4-Hydroxyalprazolam, no gene assigned.
- Alpha-Hydroxyalprazolam Glucuronide [extracellular space] + H+ [extracellular space] => Alpha-Hydroxyalprazolam Glucuronide [cytosol] + H+ [cytosol]. Glucuronate transport in via proton symport Alpha-Hydroxyalprazolam Glucuronide, no gene assigned.
- Alpha-Hydroxyalprazolam [cytosol] => Alpha-Hydroxyalprazolam [extracellular space]. beta-glucuronidase reaction product export Alpha-Hydroxyalprazolam, no gene assigned.
- Desmethylalfentanil Glucuronide (AM14 Glucuronide) [extracellular space] + H+ [extracellular space] => Desmethylalfentanil Glucuronide (AM14 Glucuronide) [cytosol] + H+ [cytosol]. Glucuronate transport in via proton symport Desmethylalfentanil Glucuronide (AM14 Glucuronide), no gene assigned.
- Desmethylalfentanil (AM14) [cytosol] => Desmethylalfentanil (AM14) [extracellular space]. beta-glucuronidase reaction product export Desmethylalfentanil (AM14), no gene assigned.
- AM1c (cyclosporine) [cytosol] => AM1c (cyclosporine) [extracellular space]. beta-glucuronidase reaction product export AM1c (cyclosporine), no gene assigned.
- AM1c-glucuronide (cyclosporine) [extracellular space] + H+ [extracellular space] => AM1c-glucuronide (cyclosporine) [cytosol] + H+ [cytosol]. Glucuronate transport in via proton symport AM1c-glucuronide (cyclosporine), no gene assigned.
- N-(4-Hydroxyphenyl)Propanamide Glucuronide (AM5 Glucuronide) [extracellular space] + H+ [extracellular space] => N-(4-Hydroxyphenyl)Propanamide Glucuronide (AM5 Glucuronide) [cytosol] + H+ [cytosol]. Glucuronate transport in via proton symport N-(4-Hydroxyphenyl)Propanamide Glucuronide (AM5 Glucuronide), no gene assigned.
- N-(4-Hydroxyphenyl)Propanamide (AM5) [cytosol] => N-(4-Hydroxyphenyl)Propanamide (AM5) [extracellular space]. beta-glucuronidase reaction product export N-(4-Hydroxyphenyl)Propanamide (AM5), no gene assigned.
- Desmethylnoralfentanil Glucuronide (AM6 Glucuronide) [extracellular space] + H+ [extracellular space] => Desmethylnoralfentanil Glucuronide (AM6 Glucuronide) [cytosol] + H+ [cytosol]. Glucuronate transport in via proton symport Desmethylnoralfentanil Glucuronide (AM6 Glucuronide), no gene assigned.
- Desmethylnoralfentanil (AM6) [cytosol] => Desmethylnoralfentanil (AM6) [extracellular space]. beta-glucuronidase reaction product export Desmethylnoralfentanil (AM6), no gene assigned.
- Carboxylamiodarone Glucuronide (M19) [extracellular space] + H+ [extracellular space] => Carboxylamiodarone Glucuronide (M19) [cytosol] + H+ [cytosol]. Glucuronate transport in via proton symport Carboxylamiodarone Glucuronide (M19), no gene assigned.
- Carboxylamiodarone (M12) [cytosol] => Carboxylamiodarone (M12) [extracellular space]. beta-glucuronidase reaction product export Carboxylamiodarone (M12), no gene assigned.
- Amiodarone Glucuronide (M16) [extracellular space] + H+ [extracellular space] => Amiodarone Glucuronide (M16) [cytosol] + H+ [cytosol]. Glucuronate transport in via proton symport Amiodarone Glucuronide (M16), no gene assigned.
- Amiodarone [cytosol] => Amiodarone [extracellular space]. beta-glucuronidase reaction product export Amiodarone, no gene assigned.
- Amantadine M6 Glucuronide [extracellular space] + H+ [extracellular space] => Amantadine M6 Glucuronide [cytosol] + H+ [cytosol]. Glucuronate transport in via proton symport Amantadine M6 Glucuronide, no gene assigned.
- Oxidation Product Of M3 M6 [cytosol] => Oxidation Product Of M3 M6 [extracellular space]. beta-glucuronidase reaction product export Oxidation Product Of M3 M6, no gene assigned.
- 4-Aminobenzoylglycine Glucuronide [extracellular space] + H+ [extracellular space] => 4-Aminobenzoylglycine Glucuronide [cytosol] + H+ [cytosol]. Glucuronate transport in via proton symport 4-Aminobenzoylglycine Glucuronide, no gene assigned.
- 4-Aminobenzoylglycine [cytosol] => 4-Aminobenzoylglycine [extracellular space]. beta-glucuronidase reaction product export 4-Aminobenzoylglycine, no gene assigned.
- Arbutin [extracellular space] + Phosphoenolpyruvate [cytosol] => Arbutin 6-phosphate [cytosol] + Pyruvate [cytosol]. arbutin transport via PEP:Pyr PTS, encoded by unknown gene and (SAG0359_RS119220 or SAG0359_RS116830) and SAG0359_RS116680 and (SAG0359_RS116830 or SAG0359_RS119220) and (SAG0359_RS119220 or SAG0359_RS116830).
- L-arabinose [extracellular space] + ATP [cytosol] + H2O [cytosol] => ADP [cytosol] + L-arabinose [cytosol] + H+ [cytosol] + phosphate [cytosol]. L-arabinose transport via ABC system (EC 3.6.3.17), encoded by SAG0359_RS111940.
- L-arginine [extracellular space] + ATP [cytosol] + H2O [cytosol] => ADP [cytosol] + L-arginine [cytosol] + H+ [cytosol] + phosphate [cytosol]. L-arginine transport via ABC system (EC 3.6.3.21), encoded by 1154950.3.186_30.peg.
- L-arginine [extracellular space] + Ornithine [cytosol] <=> L-arginine [cytosol] + Ornithine [extracellular space]. Y+Lat2 Utilized Transport, encoded by 1154950.3.267.peg or 1154950.3.309.peg.
- L-arginine [extracellular space] + H+ [extracellular space] => L-arginine [cytosol] + H+ [cytosol]. L arginine transport in via proton symport, no gene assigned.
- Arsenobetaine [extracellular space] + ATP [cytosol] + H2O [cytosol] => ADP [cytosol] + Arsenobetaine [cytosol] + H+ [cytosol] + phosphate [cytosol]. arsenobetaine transport in via ABC system, encoded by SAG0359_RS111570 and SAG0359_RS111565 and SAG0359_RS111565.
- L-asparagine [extracellular space] + H+ [extracellular space] <=> L-asparagine [cytosol] + H+ [cytosol]. L-asparagine reversible transport via proton symport, no gene assigned.
- L-aspartate [extracellular space] + H+ [extracellular space] <=> L-aspartate [cytosol] + H+ [cytosol]. L-aspartate reversible transport via proton symport, no gene assigned.
- atorvastatin-acid [cytosol] => atorvastatin-acid [extracellular space]. beta-glucuronidase reaction product export atorvastatin-acid, no gene assigned.
- atorvastatin-acyl-glucuronide / G2 [extracellular space] + H+ [extracellular space] => atorvastatin-acyl-glucuronide / G2 [cytosol] + H+ [cytosol]. Glucuronate transport in via proton symport atorvastatin-acyl-glucuronide / G2, no gene assigned.
- atorvastatin-ether-glucuronide -G1 [extracellular space] + H+ [extracellular space] => atorvastatin-ether-glucuronide -G1 [cytosol] + H+ [cytosol]. Glucuronate transport in via proton symport atorvastatin-ether-glucuronide -G1, no gene assigned.
- atorvastatin-lactone-ether-glucuronide / G3 [extracellular space] + H+ [extracellular space] => atorvastatin-lactone-ether-glucuronide / G3 [cytosol] + H+ [cytosol]. Glucuronate transport in via proton symport atorvastatin-lactone-ether-glucuronide / G3, no gene assigned.
- atorvastatin-lactone [cytosol] => atorvastatin-lactone [extracellular space]. beta-glucuronidase reaction product export atorvastatin-lactone, no gene assigned.
- Bis-(P-Hydroxy-Phenyl)-Pyridyl-2-Methane Glucuronide [extracellular space] + H+ [extracellular space] => Bis-(P-Hydroxy-Phenyl)-Pyridyl-2-Methane Glucuronide [cytosol] + H+ [cytosol]. Glucuronate transport in via proton symport Bis-(P-Hydroxy-Phenyl)-Pyridyl-2-Methane Glucuronide, no gene assigned.
- (Bis-(P-Hydroxyphenyl)-Pyridyl-2-Methane [cytosol] => (Bis-(P-Hydroxyphenyl)-Pyridyl-2-Methane [extracellular space]. beta-glucuronidase reaction product export (Bis-(P-Hydroxyphenyl)-Pyridyl-2-Methane, no gene assigned.
- BILR 355 [cytosol] => BILR 355 [extracellular space]. beta-glucuronidase reaction product export BILR 355, no gene assigned.
- BILR M10 [extracellular space] + H+ [extracellular space] => BILR M10 [cytosol] + H+ [cytosol]. Glucuronate transport in via proton symport BILR M10, no gene assigned.
- BILR M12 [extracellular space] + H+ [extracellular space] => BILR M12 [cytosol] + H+ [cytosol]. Glucuronate transport in via proton symport BILR M12, no gene assigned.
- BILR M14 [cytosol] => BILR M14 [extracellular space]. beta-glucuronidase reaction product export BILR M14, no gene assigned.
- BILR M15 [extracellular space] + H+ [extracellular space] => BILR M15 [cytosol] + H+ [cytosol]. Glucuronate transport in via proton symport BILR M15, no gene assigned.
- BILR M16 [extracellular space] + H+ [extracellular space] => BILR M16 [cytosol] + H+ [cytosol]. Glucuronate transport in via proton symport BILR M16, no gene assigned.
- BILR M7 [cytosol] => BILR M7 [extracellular space]. beta-glucuronidase reaction product export BILR M7, no gene assigned.
- Bosentan Glucuronide [extracellular space] + H+ [extracellular space] => Bosentan Glucuronide [cytosol] + H+ [cytosol]. Glucuronate transport in via proton symport Bosentan Glucuronide, no gene assigned.
- Bosentan [cytosol] => Bosentan [extracellular space]. beta-glucuronidase reaction product export Bosentan, no gene assigned.
- ATP [cytosol] + Biotin [extracellular space] + H2O [cytosol] => ADP [cytosol] + Biotin [cytosol] + H+ [cytosol] + phosphate [cytosol]. Biotin transport via ABC system, encoded by 1154950.3.730_16.peg.
- Benzoic Acid Glucuronide [extracellular space] + H+ [extracellular space] => Benzoic Acid Glucuronide [cytosol] + H+ [cytosol]. Glucuronate transport in via proton symport Benzoic Acid Glucuronide, no gene assigned.
- benzoate [cytosol] => benzoate [extracellular space]. beta-glucuronidase reaction product export Benzoate, no gene assigned.
- S-carboxy ibuprofen glucuronide [extracellular space] + H+ [extracellular space] => S-carboxy ibuprofen glucuronide [cytosol] + H+ [cytosol]. Glucuronate transport in via proton symport (in),S-carboxy ibuprofen glucuronide, no gene assigned.
- S-carboxy ibuprofen [cytosol] => S-carboxy ibuprofen [extracellular space]. beta-glucuronidase reaction product export,S-carboxy ibuprofen, no gene assigned.
- calcium(2+) [extracellular space] + H+ [cytosol] => calcium(2+) [cytosol] + H+ [extracellular space]. Calcium transport via proton antiport, irreversible, no gene assigned.
- Carbamazepine Glucuronide [extracellular space] + H+ [extracellular space] => Carbamazepine Glucuronide [cytosol] + H+ [cytosol]. Glucuronate transport in via proton symport Carbamazepine Glucuronide, no gene assigned.
- Carbamazepine [cytosol] => Carbamazepine [extracellular space]. beta-glucuronidase reaction product export Carbamazepine, no gene assigned.
- CD6168 Glucuronide [extracellular space] + H+ [extracellular space] => CD6168 Glucuronide [cytosol] + H+ [cytosol]. Glucuronate transport in via proton symport CD6168 Glucuronide, no gene assigned.
- CD6168 [cytosol] => CD6168 [extracellular space]. beta-glucuronidase reaction product export CD6168, no gene assigned.
- cellobiose [extracellular space] + Phosphoenolpyruvate [cytosol] => 6-Phospho-beta-D-glucosyl-(1,4)-D-glucose [cytosol] + Pyruvate [cytosol]. cellobiose transport via PEPPyr PTS, encoded by (SAG0359_RS119005 and SAG0359_RS118995) or SAG0359_RS119000.
- ATP [cytosol] + L-cysteinylglycine [extracellular space] + H2O [cytosol] => ADP [cytosol] + L-cysteinylglycine [cytosol] + H+ [cytosol] + phosphate [cytosol]. L-cysteinylglycine transport via ABC system, encoded by SAG0359_RS120480 or (SAG0359_RS120490 or SAG0359_RS113550) or SAG0359_RS120485 or SAG0359_RS120500.
- Chloramphenicol 3-Glucuronide [extracellular space] + H+ [extracellular space] => Chloramphenicol 3-Glucuronide [cytosol] + H+ [cytosol]. Glucuronate transport in via proton symport Chloramphenicol 3-Glucuronide, no gene assigned.
- ATP [cytosol] + Choline [extracellular space] + H2O [cytosol] => ADP [cytosol] + Choline [cytosol] + H+ [cytosol] + phosphate [cytosol]. choline transport via ABC system, encoded by SAG0359_RS119810 and SAG0359_RS119795 and SAG0359_RS119800 and SAG0359_RS119805.
- ATP [cytosol] + Choline sulfate [extracellular space] + H2O [cytosol] => ADP [cytosol] + Choline sulfate [cytosol] + H+ [cytosol] + phosphate [cytosol]. Choline ABC transport, encoded by SAG0359_RS119810 and SAG0359_RS119795 and SAG0359_RS119805 and SAG0359_RS119800.
- Carboxycelecoxib Glucuronide [extracellular space] + H+ [extracellular space] => Carboxycelecoxib Glucuronide [cytosol] + H+ [cytosol]. Glucuronate transport in via proton symport Carboxycelecoxib Glucuronide, no gene assigned.
- Carboxycelecoxib [cytosol] => Carboxycelecoxib [extracellular space]. beta-glucuronidase reaction product export Carboxycelecoxib, no gene assigned.
- Celecoxib Glucuronide [extracellular space] + H+ [extracellular space] => Celecoxib Glucuronide [cytosol] + H+ [cytosol]. Glucuronate transport in via proton symport Celecoxib Glucuronide, no gene assigned.
- Celecoxib [cytosol] => Celecoxib [extracellular space]. beta-glucuronidase reaction product export Celecoxib, no gene assigned.
- Clopidogrel Carboxylic Acid [cytosol] => Clopidogrel Carboxylic Acid [extracellular space]. beta-glucuronidase reaction product export Clopidogrel Carboxylic Acid, no gene assigned.
- Clopidogrel Acyl-Beta-D-Glucuronide [extracellular space] + H+ [extracellular space] => Clopidogrel Acyl-Beta-D-Glucuronide [cytosol] + H+ [cytosol]. Glucuronate transport in via proton symport Clopidogrel Acyl-Beta-D-Glucuronide, no gene assigned.
- CO2 [extracellular space] <=> CO2 [cytosol]. CO2 Transporter via Diffusion, no gene assigned.
- Co2+ [cytosol] <=> Co2+ [extracellular space]. cobalt transport in/out via permease (no H+), encoded by SAG0359_RS117760 or SAG0359_RS114440 or SAG0359_RS116435.
- ATP [cytosol] + L-Carnitine [extracellular space] + H2O [cytosol] => ADP [cytosol] + L-Carnitine [cytosol] + H+ [cytosol] + phosphate [cytosol]. L-carnitine transport via ABC system, encoded by SAG0359_RS119795 and SAG0359_RS119810 and SAG0359_RS119800 and SAG0359_RS119805.
- cerivastatin-M1 [cytosol] => cerivastatin-M1 [extracellular space]. beta-glucuronidase reaction product export cerivastatin-M1, no gene assigned.
- cerivastatin-M23 [cytosol] => cerivastatin-M23 [extracellular space]. beta-glucuronidase reaction product export cerivastatin-M23, no gene assigned.
- ATP [cytosol] + crotonobetaine [extracellular space] + H2O [cytosol] => ADP [cytosol] + crotonobetaine [cytosol] + H+ [cytosol] + phosphate [cytosol]. Crotono-betaine ABC transport, encoded by SAG0359_RS111565 and SAG0359_RS111570 and SAG0359_RS111565.
- cerivastatin-M1-glucuronide [extracellular space] + H+ [extracellular space] => cerivastatin-M1-glucuronide [cytosol] + H+ [cytosol]. Glucuronate transport in via proton symport cerivastatin-M1-glucuronide, no gene assigned.
- cerivastatin-M23-glucuronide [extracellular space] + H+ [extracellular space] => cerivastatin-M23-glucuronide [cytosol] + H+ [cytosol]. Glucuronate transport in via proton symport cerivastatin-M23-glucuronide, no gene assigned.
- ATP [cytosol] + L-cysteine [extracellular space] + H2O [cytosol] => ADP [cytosol] + L-cysteine [cytosol] + H+ [cytosol] + phosphate [cytosol]. L-cysteine transport via ABC system (EC 3.6.3.21), encoded by 1154950.3.1512_19.peg or 1154950.3.462_19.peg or 1154950.3.463_20.peg.
- Deaminated Amiodarone Glucuronide (M14) [extracellular space] + H+ [extracellular space] => Deaminated Amiodarone Glucuronide (M14) [cytosol] + H+ [cytosol]. Glucuronate transport in via proton symport Deaminated Amiodarone Glucuronide (M14), no gene assigned.
- Deaminated Amiodarone (M5) [cytosol] => Deaminated Amiodarone (M5) [extracellular space]. beta-glucuronidase reaction product export Deaminated Amiodarone (M5), no gene assigned.

Subsystem: Transport, extracellular